410072.0 (lanl/friendlyNets): Transport
Organism: Allocoprococcus comes
83 reactions and 104 genes.
The model file names no subsystems; reactions are grouped by the subsystem or pathway that their identifiers have in BiGG, VMH, KEGG or MetaCyc, so a group may be only a fragment of its pathway.

reaction | equation | compartment | EC | gene rule | PMID
D-galactose transport via ABC system | Galactose [extracellular space] + H2O [cytosol] + ATP [cytosol] -> Galactose [cytosol] + ADP [cytosol] + Phosphate [cytosol] + H+ [cytosol] | several | - | QRT48504.1 or QRT51165.1 or QRT48503.1 or QRT48505.1 | -
Lead (Pb+2) ABC transporter | Pb [cytosol] + H2O [cytosol] + ATP [cytosol] -> Pb [extracellular space] + ADP [cytosol] + Phosphate [cytosol] + H+ [cytosol] | several | - | QRT50797.1 or QRT50480.1 or QRT51269.1 | -
salicin transport via PEP:Pyr PTS | Salicin [extracellular space] + Phosphoenolpyruvate [cytosol] <-> Salicin-6P [cytosol] + Pyruvate [cytosol] | several | - | QRT50755.1 or QRT49634.1 | -
D-glucosamine transport via PEP:Pyr PTS | GLUM [extracellular space] + Phosphoenolpyruvate [cytosol] <-> D-Glucosamine phosphate [cytosol] + Pyruvate [cytosol] | several | - | QRT50755.1 or QRT49634.1 | -
D-fructose transport via PEP:Pyr PTS | D-Fructose [extracellular space] + Phosphoenolpyruvate [cytosol] <-> D-fructose-1-phosphate [cytosol] + Pyruvate [cytosol] | several | - | QRT49632.1 or QRT49632.1 or QRT50755.1 or QRT49634.1 or QRT49632.1 | -
mannitol transport via PEP:Pyr PTS | D-Mannitol [extracellular space] + Phosphoenolpyruvate [cytosol] <-> D-mannitol-1-phosphate [cytosol] + Pyruvate [cytosol] | several | - | QRT50755.1 or QRT49634.1 | -
maltose transport via PEP:Pyr PTS | Maltose [extracellular space] + Phosphoenolpyruvate [cytosol] <-> maltose-6-phosphate [cytosol] + Pyruvate [cytosol] | several | - | QRT50755.1 or QRT49634.1 | -
sucrose transport via PEP:Pyr PTS | Sucrose [extracellular space] + Phosphoenolpyruvate [cytosol] <-> 6-Phosphosucrose [cytosol] + Pyruvate [cytosol] | several | - | QRT48578.1 or QRT48578.1 or QRT50755.1 or QRT49634.1 or QRT48578.1 | -
Galactitol transport via PEP:Pyr PTS | Dulcose [extracellular space] + Phosphoenolpyruvate [cytosol] <-> Galactitol 1-phosphate [cytosol] + Pyruvate [cytosol] | several | - | QRT50755.1 or QRT49634.1 | -
N-Acetyl-D-glucosamine transport via PEP:Pyr PTS | N-Acetyl-D-glucosamine [extracellular space] + Phosphoenolpyruvate [cytosol] <-> Pyruvate [cytosol] + N-Acetyl-D-glucosamine 6-phosphate [cytosol] | several | - | QRT50755.1 or QRT49634.1 | -
arbutin transport via PEP:Pyr PTS | Ursin [extracellular space] + Phosphoenolpyruvate [cytosol] <-> Arbutin-6P [cytosol] + Pyruvate [cytosol] | several | - | QRT50755.1 or QRT49634.1 | -
D-sorbitol transport via PEP:Pyr PTS (periplasm) | Sorbitol [extracellular space] + Phosphoenolpyruvate [cytosol] <-> Sorbitol 6-phosphate [cytosol] + Pyruvate [cytosol] | several | - | QRT50755.1 or QRT49634.1 | -
D-mannose transport via PEP:Pyr PTS | D-Mannose [extracellular space] + Phosphoenolpyruvate [cytosol] <-> D-mannose-6-phosphate [cytosol] + Pyruvate [cytosol] | several | - | QRT50755.1 or QRT49634.1 | -
D-glucose transport via PEP:Pyr PTS | D-Glucose [extracellular space] + Phosphoenolpyruvate [cytosol] <-> D-glucose-6-phosphate [cytosol] + Pyruvate [cytosol] | several | - | QRT50757.1 or QRT50757.1 or QRT50755.1 or QRT49634.1 or QRT50757.1 or QRT49633.1 or QRT49154.1 or QRT50756.1 or QRT50583.1 | -
trehalose transport via PEP:Pyr PTS | TRHL [extracellular space] + Phosphoenolpyruvate [cytosol] <-> Trehalose 6-phosphate [cytosol] + Pyruvate [cytosol] | several | - | QRT50755.1 or QRT49634.1 | -
Cadmium-translocating P-type ATPase | Cd2+ [cytosol] + H2O [cytosol] + ATP [cytosol] -> Cd2+ [extracellular space] + ADP [cytosol] + Phosphate [cytosol] + H+ [cytosol] | several | 3.6.3.3, 3.6.3.46, 3.A.3.-.- | QRT50797.1 or QRT50480.1 or QRT51269.1 | -
Cob(1)alamin transport via ABC system (periplasm) | Cbl [extracellular space] + H2O [cytosol] + ATP [cytosol] -> Cbl [cytosol] + ADP [cytosol] + Phosphate [cytosol] + H+ [cytosol] | several | 3.6.3.33 | QRT49477.1 or QRT51396.1 or QRT49478.1 | -
ATP phosphohydrolase (glycerol-3-phosphate-importing) | Glycerol-3-phosphate [extracellular space] + H2O [cytosol] + ATP [cytosol] -> ADP [cytosol] + Phosphate [cytosol] + H+ [cytosol] + Glycerol-3-phosphate [cytosol] | several | 3.6.3.20, 7.6.2.j | QRT51356.1 | -
Na+/glutamate symport | L-Glutamate [extracellular space] + Na+ [extracellular space] <-> Na+ [cytosol] + L-Glutamate [cytosol] | several | - | QRT51162.1 | -
calcium transport in/out via proton antiporter | Ca2+ [cytosol] + H+ [extracellular space] <-> Ca2+ [extracellular space] + H+ [cytosol] | several | 2.A.19.-.- | QRT48372.1 | -
nonpolar-amino-acid-transporting ATPase | L-Leucine [extracellular space] + H2O [cytosol] + ATP [cytosol] -> L-Leucine [cytosol] + ADP [cytosol] + Phosphate [cytosol] + H+ [cytosol] | several | 3.6.3.22 | QRT51208.1 or QRT51209.1 | -
chromate transport out via proton antiport | chromate [cytosol] + H+ [extracellular space] <-> chromate [extracellular space] + H+ [cytosol] | several | 2.A.51.-.- | QRT49206.1 or QRT49385.1 | -
oligopeptide-transporting ATPase | Cys-Gly [extracellular space] + H2O [cytosol] + ATP [cytosol] -> Cys-Gly [cytosol] + ADP [cytosol] + Phosphate [cytosol] + H+ [cytosol] | several | 3.6.3.23, 3.A.1.5.- | QRT50029.1 | -
Ammonia transport via diffusion | NH3 [extracellular space] <-> NH3 [cytosol] | several | - | QRT48964.1 | -
arginine/ornithine antiporter (periplasm) | L-Arginine [extracellular space] + Ornithine [cytosol] <-> Ornithine [extracellular space] + L-Arginine [cytosol] | several | - | QRT48939.1 | -
nickel transport via ABC system | Ni2+ [extracellular space] + H2O [cytosol] + ATP [cytosol] -> Ni2+ [cytosol] + ADP [cytosol] + Phosphate [cytosol] + H+ [cytosol] | several | 3.6.3.24, 7.2.2.i | QRT51280.1 or QRT50638.1 | -
potassium irreversible transport via proton symporter | K+ [extracellular space] + H+ [extracellular space] <-> K+ [cytosol] + H+ [cytosol] | several | 2.A.37.-.- | QRT49505.1 or QRT49504.1 | -
phosphate-transporting ATPase | Phosphate [extracellular space] + H2O [cytosol] + ATP [cytosol] -> ADP [cytosol] + 2 Phosphate [cytosol] + H+ [cytosol] | several | 3.6.3.27, 3.A.1.7.-, 7.3.2.1 | QRT49695.1 or QRT50093.1 or QRT50785.1 or QRT50177.1 or QRT51032.1 or QRT48811.1 or QRT50967.1 or QRT49381.1 or QRT48817.1 or QRT51285.1 or QRT49537.1 or QRT49285.1 or QRT48901.1 or QRT50857.1 or QRT50771.1 or QRT50856.1 or QRT50772.1 or QRT50773.1 or QRT50855.1 or QRT50770.1 or QRT50858.1 | -
Transport of citrate, extracellular | Citrate [extracellular space] + H+ [extracellular space] <-> Citrate [cytosol] + H+ [cytosol] | several | 2.A.1.6.- | QRT49402.1 | -
zinc transport via ABC system | Zn2+ [extracellular space] + H2O [cytosol] + ATP [cytosol] -> Zn2+ [cytosol] + ADP [cytosol] + Phosphate [cytosol] + H+ [cytosol] | several | 3.A.1.15.-, 7.2.2.s | QRT51279.1 | -
melibiose transport in via symport | Melibiose [extracellular space] + H+ [extracellular space] <-> Melibiose [cytosol] + H+ [cytosol] | several | - | QRT50064.1 or QRT48596.1 | -
spermidine transport via ABC system | Spermidine [extracellular space] + H2O [cytosol] + ATP [cytosol] -> Spermidine [cytosol] + ADP [cytosol] + Phosphate [cytosol] + H+ [cytosol] | several | 3.6.3.31 | QRT50457.1 or QRT50459.1 or QRT50458.1 or QRT50459.1 | -
D-xylose transport in via proton symport | Xylose [extracellular space] + H+ [extracellular space] <-> Xylose [cytosol] + H+ [cytosol] | several | - | QRT50984.1 or QRT49339.1 or QRT49143.1 | -
L-alanine transport in via proton symport | L-Alanine [extracellular space] + H+ [extracellular space] <-> L-Alanine [cytosol] + H+ [cytosol] | several | - | QRT50830.1 or QRT48359.1 | -
Alanine-Sodium symporter | L-Alanine [extracellular space] + Na+ [extracellular space] <-> L-Alanine [cytosol] + Na+ [cytosol] | several | - | QRT50830.1 or QRT48359.1 | -
Gly-Cys ABC transporters | Gly-Cys [extracellular space] + H2O [cytosol] + ATP [cytosol] -> ADP [cytosol] + Phosphate [cytosol] + H+ [cytosol] + Gly-Cys [cytosol] | several | 3.A.1.5.- | QRT50031.1 or QRT51114.1 or QRT51188.1 or QRT49683.1 or QRT50637.1 or QRT51187.1 or QRT49684.1 or QRT51113.1 or QRT50636.1 or QRT50032.1 | -
putrescine transport via ABC system | Putrescine [extracellular space] + H2O [cytosol] + ATP [cytosol] -> Putrescine [cytosol] + ADP [cytosol] + Phosphate [cytosol] + H+ [cytosol] | several | 3.6.3.31 | QRT50457.1 or QRT50459.1 or QRT50458.1 or QRT50459.1 | -
Xanthine ion-coupled transport | XAN [extracellular space] + H+ [extracellular space] <-> H+ [cytosol] + XAN [cytosol] | several | 2.A.40.-.- | QRT50328.1 | -
riboflavin transport in via proton symport | Riboflavin [extracellular space] + H+ [extracellular space] <-> H+ [cytosol] + Riboflavin [cytosol] | several | - | QRT51056.1 | -
ATP phosphohydrolase (polar-amino-acid-importing) | L-Cysteine [extracellular space] + H2O [cytosol] + ATP [cytosol] -> ADP [cytosol] + Phosphate [cytosol] + H+ [cytosol] + L-Cysteine [cytosol] | several | 3.6.3.21 | QRT48929.1 | -
D-alanine transport via proton symport | D-Alanine [extracellular space] + H+ [extracellular space] <-> H+ [cytosol] + D-Alanine [cytosol] | several | 2.A.3.1.- | QRT50830.1 or QRT48359.1 | -
cytosine transport in via proton symport | Cytosine [extracellular space] + H+ [extracellular space] <-> Cytosine [cytosol] + H+ [cytosol] | several | - | QRT51139.1 | -
glycine transport in via sodium symport (periplasm) | Glycine [extracellular space] + Na+ [extracellular space] <-> Glycine [cytosol] + Na+ [cytosol] | several | - | QRT50279.1 | -
iron (II) transport via diffusion (extracellular to periplasm) | Fe2+ [cytosol] <-> Fe2+ [extracellular space] | several | - | QRT50472.1 or QRT50709.1 | -
Maltose-ABC transport | H2O [cytosol] + ATP [cytosol] + Maltose [extracellular space] -> ADP [cytosol] + Phosphate [cytosol] + H+ [cytosol] + Maltose [cytosol] | several | 3.6.3.18, 3.6.3.19, 3.A.1.1.- | QRT51383.1 or QRT49535.1 or QRT50832.1 or QRT50652.1 or QRT49316.1 or QRT50831.1 or QRT50653.1 or QRT49536.1 | -
Proton sodium antiport | H+ [cytosol] + Na+ [extracellular space] <-> H+ [extracellular space] + Na+ [cytosol] | several | - | QRT51387.1 or QRT50726.1 or QRT50836.1 or QRT51387.1 or QRT50726.1 or QRT50836.1 or QRT48372.1 | -
Mercury (Hg+2) ABC transporter (periplasm) | Hg2+ [cytosol] + H2O [cytosol] + ATP [cytosol] -> Hg2+ [extracellular space] + ADP [cytosol] + Phosphate [cytosol] + H+ [cytosol] | several | - | QRT50797.1 or QRT50480.1 or QRT51269.1 | -
phosphate transport in/out via three Na+ symporter | Phosphate [extracellular space] + 3 Na+ [extracellular space] <-> Phosphate [cytosol] + 3 Na+ [cytosol] | several | 2.A.58.-.- | QRT49386.1 or QRT48419.1 or QRT49268.1 | -
sulfate transport in via proton symport | Sulfate [extracellular space] + H+ [extracellular space] <-> Sulfate [cytosol] + H+ [cytosol] | several | 2.A.53.-.- | QRT49413.1 | -
Biotin ABC transporter | BIOT [extracellular space] + H2O [cytosol] + ATP [cytosol] -> ADP [cytosol] + Phosphate [cytosol] + H+ [cytosol] + BIOT [cytosol] | several | - | QRT48648.1 | -
Vitamin ABC transport | Vitamin B12 [extracellular space] + H2O [cytosol] + ATP [cytosol] -> Vitamin B12 [cytosol] + ADP [cytosol] + Phosphate [cytosol] + H+ [cytosol] | several | - | QRT49477.1 or QRT51396.1 or QRT49478.1 | -
ATP phosphohydrolase (polar-amino-acid-importing) | L-Glutamine [extracellular space] + H2O [cytosol] + ATP [cytosol] -> ADP [cytosol] + Phosphate [cytosol] + L-Glutamine [cytosol] + H+ [cytosol] | several | 3.6.3.21, 7.4.2.1 | QRT50761.1 | -
Potassium uptake | K+ [extracellular space] <-> K+ [cytosol] | several | 1.A.1.-.- | QRT50388.1 | -
ATP phosphohydrolase (disaccharide-importing) | H2O [cytosol] + ATP [cytosol] + Sucrose [extracellular space] -> ADP [cytosol] + Phosphate [cytosol] + H+ [cytosol] + Sucrose [cytosol] | several | 3.6.3.18 | QRT49272.1 or QRT49270.1 or QRT49271.1 | -
Adenosylcobalamin transport via ABC system (periplasm) | Calomide [extracellular space] + H2O [cytosol] + ATP [cytosol] -> ADP [cytosol] + Phosphate [cytosol] + H+ [cytosol] + Calomide [cytosol] | several | 3.6.3.33 | QRT49477.1 or QRT51396.1 or QRT49478.1 | -
D-alanyl-D-alanine (DalaDala) transport via ABC system (periplasm) | Ala-Ala [extracellular space] + H2O [cytosol] + ATP [cytosol] -> ADP [cytosol] + Phosphate [cytosol] + H+ [cytosol] + Ala-Ala [cytosol] | several | 3.6.3.23 | QRT50029.1 | -
H2Ot5 | H2O [cytosol] -> H2O [extracellular space] | several | - | - | -
Mg2+-importing ATPase | Mg [extracellular space] + H2O [cytosol] + ATP [cytosol] -> Mg [cytosol] + ADP [cytosol] + Phosphate [cytosol] + H+ [cytosol] | several | 3.6.3.2, 7.2.2.m | - | -
ATP phosphohydrolase (ferric-ion-transporting) | fe3 [extracellular space] + H2O [cytosol] + ATP [cytosol] -> fe3 [cytosol] + ADP [cytosol] + Phosphate [cytosol] + H+ [cytosol] | several | 3.6.3.30, 7.2.2.e | - | -
O2 transport via diffusion | O2 [extracellular space] <-> O2 [cytosol] | several | - | - | -
CO2 transporter via diffusion | CO2 [extracellular space] <-> CO2 [cytosol] | several | - | - | -
CoA transporter | CoA [extracellular space] -> CoA [cytosol] | several | - | - | -
Transport of 7,8-diaminononanoate, extracellular | 7-8-Diaminononanoate [cytosol] + H+ [cytosol] -> H+ [extracellular space] + 7-8-Diaminononanoate [extracellular space] | several | - | - | -
S-adenosylmethionine permease SAM3 | S-Adenosyl-L-methionine [extracellular space] + H+ [extracellular space] -> S-Adenosyl-L-methionine [cytosol] + H+ [cytosol] | several | - | - | -
dTTP reversible uniport | TTP [extracellular space] -> TTP [cytosol] | several | - | - | -
Heme transport via ABC system | H2O [cytosol] + ATP [cytosol] + Heme [extracellular space] -> ADP [cytosol] + Phosphate [cytosol] + Heme [cytosol] + H+ [cytosol] | several | - | - | -
Thiamine transporter | H+ [extracellular space] + Thiamin [extracellular space] -> H+ [cytosol] + Thiamin [cytosol] | several | - | - | -
L-lysine transport in via proton symport (periplasm) | L-Lysine [extracellular space] + H+ [extracellular space] -> L-Lysine [cytosol] + H+ [cytosol] | several | - | - | -
L-tryptophan transport in via proton symport | L-Tryptophan [extracellular space] + H+ [extracellular space] -> L-Tryptophan [cytosol] + H+ [cytosol] | several | 2.A.3.1.- | - | -
NADP transporter | NADP [extracellular space] -> NADP [cytosol] | several | - | - | -
manganese transport in via proton symport | Mn2+ [extracellular space] + H+ [extracellular space] -> Mn2+ [cytosol] + H+ [cytosol] | several | 2.A.55.-.- | - | -
cobalt (Co+2) transport via diffusion (extracellular to periplasm) | Co2+ [extracellular space] -> Co2+ [cytosol] | several | - | - | -
Transport of 8-amino-7-oxononanoate, extracellular | H+ [extracellular space] + 8-Amino-7-oxononanoate [extracellular space] -> H+ [cytosol] + 8-Amino-7-oxononanoate [cytosol] | several | - | - | -
folate transport via proton simport | H+ [extracellular space] + Folate [extracellular space] -> H+ [cytosol] + Folate [cytosol] | several | - | - | -
1,2 diacylglycerol transport via flipping (periplasm to cytoplasm, n-C18:0) | 1,2-Diacyl-sn-glycerol dioctadecanoyl [extracellular space] -> 1,2-Diacyl-sn-glycerol dioctadecanoyl [cytosol] | several | - | - | -
Reduced glutathione via ABC system (periplasm) | H2O [cytosol] + ATP [cytosol] + GSH [extracellular space] -> ADP [cytosol] + Phosphate [cytosol] + GSH [cytosol] + H+ [cytosol] | several | 7.4.2.i | - | -
Chloride/proton antiport | H+ [cytosol] + 2 Cl- [extracellular space] -> H+ [extracellular space] + 2 Cl- [cytosol] | several | - | - | -
magnesium (Mg+2) transport in/out via proton antiport (periplasm) | 2 H+ [cytosol] + Mg [extracellular space] -> 2 H+ [extracellular space] + Mg [cytosol] | several | - | - | -
TRANS-RXNBWI-115525 | H+ [cytosol] + fe3 [extracellular space] -> H+ [extracellular space] + fe3 [cytosol] | several | - | - | -
Copper transport via ABC system | Cu2+ [extracellular space] + H2O [cytosol] + ATP [cytosol] -> Cu2+ [cytosol] + ADP [cytosol] + Phosphate [cytosol] + H+ [cytosol] | several | - | QRT50797.1 or QRT50480.1 or QRT51269.1 | -
Copper-transporting ATPase | H2O [cytosol] + ATP [cytosol] + Cu2+ [cytosol] -> ADP [cytosol] + Phosphate [cytosol] + Cu2+ [extracellular space] + H+ [cytosol] | several | 3.6.3.-, 3.6.3.4, 3.A.3.-.- | QRT50797.1 or QRT50480.1 or QRT51269.1 | -
cytochrome-aa oxidase (2 protons translocated) | cytochrome-aa-red [cytosol] + 0.5 O2 [cytosol] + 4 H+ [cytosol] -> cytochrome-aa-ox [cytosol] + H2O [cytosol] + 2 H+ [extracellular space] | several | - | - | -
cytochrome-aa reductase (menaquinol: 2 protons) | Menaquinol 8 [cytosol] + cytochrome-aa-ox [cytosol] -> 2 H+ [extracellular space] + Menaquinone 8 [cytosol] + cytochrome-aa-red [cytosol] | several | - | - | -

Genes: QRT48504.1, QRT51165.1, QRT48503.1, QRT48505.1, QRT50797.1, QRT50480.1, QRT51269.1, QRT50755.1, QRT49634.1, QRT49477.1, QRT51396.1, QRT49478.1, QRT49632.1, QRT51356.1, QRT51162.1, QRT48372.1, QRT51208.1, QRT51209.1, QRT49206.1, QRT49385.1, QRT50029.1, QRT48964.1, QRT48939.1, QRT51280.1, QRT50638.1, QRT49505.1, QRT49504.1, QRT49695.1, QRT50093.1, QRT50785.1, QRT50177.1, QRT51032.1, QRT48811.1, QRT50967.1, QRT49381.1, QRT48817.1, QRT51285.1, QRT49537.1, QRT49285.1, QRT48901.1, QRT50857.1, QRT50771.1, QRT50856.1, QRT50772.1, QRT50773.1, QRT50855.1, QRT50770.1, QRT50858.1, QRT49402.1, QRT51279.1, QRT48578.1, QRT50064.1, QRT48596.1, QRT50457.1, QRT50459.1, QRT50458.1, QRT50984.1, QRT49339.1, QRT49143.1, QRT50830.1, QRT48359.1, QRT50031.1, QRT51114.1, QRT51188.1, QRT49683.1, QRT50637.1, QRT51187.1, QRT49684.1, QRT51113.1, QRT50636.1, QRT50032.1, QRT50328.1, QRT51056.1, QRT48929.1, QRT51139.1, QRT50279.1, QRT50472.1, QRT50709.1, QRT51383.1, QRT49535.1, QRT50832.1, QRT50652.1, QRT49316.1, QRT50831.1, QRT50653.1, QRT49536.1, QRT51387.1, QRT50726.1, QRT50836.1, QRT50757.1, QRT49633.1, QRT49154.1, QRT50756.1, QRT50583.1, QRT49386.1, QRT48419.1, QRT49268.1, QRT49413.1, QRT48648.1, QRT50761.1, QRT50388.1, QRT49272.1, QRT49270.1, QRT49271.1